modelSCE_galactosidase (edkerk/pcSecYeastSpecies): Transport (part 37 of 43)
Organism: Saccharomyces cerevisiae S288C
9745 reactions and 290 genes.
The model file names no subsystems; reactions are grouped by the subsystem or pathway that their identifiers have in BiGG, VMH, KEGG or MetaCyc, so a group may be only a fragment of its pathway.

- 2 H2O [cytoplasm] + 2 GTP [cytoplasm] + YDR245W_mature [Golgi] -> 2 H+ [cytoplasm] + 2 phosphate [cytoplasm] + 2 GDP [cytoplasm] + YDR245W_mature_COPI_G1 [cytoplasm]. YDR245W mature GLER COPI formation Arf1p Gea1p Gea2p Rer1p Erd2p Cop1p Sec26p Sec27p Sec21p Ret2p Sec28p Ret3p, no gene assigned.
- YDR245W_mature_COPI_G1 [cytoplasm] -> YDR245W_mature [endoplasmic reticulum]. YDR245W mature GLER COPI uncoating and fission Rer1p Ret2p Cop1p Sec27p Sec21p Bet1p, no gene assigned.
- YDR245W_mature [endoplasmic reticulum] -> YDR245W_folding [endoplasmic reticulum membrane]. YDR245W_mature_GLER3_final demand, no gene assigned.
- YPL050C_folding [endoplasmic reticulum membrane] + YEL036C_folding [endoplasmic reticulum membrane] + YDR245W_folding [endoplasmic reticulum membrane] + YJL183W_folding [Golgi] + YJR075W_folding [Golgi] -> sec_MPoLII_complex [Golgi membrane]. sec_MPoLII_complex_formation, no gene assigned.
- 6 H2O [cytoplasm] + 6 ATP [cytoplasm] + YDR246W_translocate_3 [cytoplasm] -> 6 H+ [cytoplasm] + 6 phosphate [cytoplasm] + 6 ADP [cytoplasm] + YDR246W [endoplasmic reticulum]. YDR246W_Post_translation_PSTA_sec_BIP_NEFS_complex, no gene assigned.
- 8 Ubiquitin_for_Transfer [cytoplasm] + YDR246W_misf_G5 [endoplasmic reticulum] -> 8 Ubiquitin [cytoplasm] + YDR246W_misf_G6 [cytoplasm]. YDR246W_Survaliancecplx formation of misfoled protein_Yos9p_Hrd1p_Hrd3p, no gene assigned.
- YDR246W_COP_coated [endoplasmic reticulum] -> YDR246W_COP_coated [cytoplasm]. YDR246W_COPII_common_ERGLA_Sec12p_Sar1p_Sec23p_Sec24p_Erv29p COPII formation, no gene assigned.
- H2O [cytoplasm] + GTP [cytoplasm] + YDR246W_COP_coated [cytoplasm] -> H+ [cytoplasm] + phosphate [cytoplasm] + GDP [cytoplasm] + YDR246W [Golgi]. YDR246W_COPII_common_ERGLA_Ypt1p_Uso1p_bug1p_Bet3p_Bet5p_Trs20p_Trs23p_Trs31p_Trs33p COPII fusion, no gene assigned.
- H2O [cytoplasm] + YDR292C_translocate_3 [cytoplasm] -> YDR292C [endoplasmic reticulum] + YDR292C_sp [endoplasmic reticulum]. YDR292C Signal peptidase, no gene assigned.
- YDR292C_sp [endoplasmic reticulum] -> YDR292C_sp [cytoplasm]. YDR292C_export sp to cytosol, no gene assigned.
- 8 Ubiquitin_for_Transfer [cytoplasm] + YDR292C_misf_G5 [endoplasmic reticulum] -> 8 Ubiquitin [cytoplasm] + YDR292C_misf_G6 [cytoplasm]. YDR292C_Survaliancecplx formation of misfoled protein_Yos9p_Hrd1p_Hrd3p, no gene assigned.
- YDR292C_COP_coated [endoplasmic reticulum] -> YDR292C_COP_coated [cytoplasm]. YDR292C_COPII_common_ERGLA_Sec12p_Sar1p_Sec23p_Sec24p_Erv29p COPII formation, no gene assigned.
- H2O [cytoplasm] + GTP [cytoplasm] + YDR292C_COP_coated [cytoplasm] -> H+ [cytoplasm] + phosphate [cytoplasm] + GDP [cytoplasm] + YDR292C [Golgi]. YDR292C_COPII_common_ERGLA_Ypt1p_Uso1p_bug1p_Bet3p_Bet5p_Trs20p_Trs23p_Trs31p_Trs33p COPII fusion, no gene assigned.
- 2 H2O [cytoplasm] + 2 GTP [cytoplasm] + YDR292C_mature [Golgi] -> 2 H+ [cytoplasm] + 2 phosphate [cytoplasm] + 2 GDP [cytoplasm] + YDR292C_mature_COPI_G1 [cytoplasm]. YDR292C mature GLER COPI formation Arf1p Gea1p Gea2p Rer1p Erd2p Cop1p Sec26p Sec27p Sec21p Ret2p Sec28p Ret3p, no gene assigned.
- YDR292C_mature_COPI_G1 [cytoplasm] -> YDR292C_mature [endoplasmic reticulum]. YDR292C mature GLER COPI uncoating and fission Rer1p Ret2p Cop1p Sec27p Sec21p Bet1p, no gene assigned.
- YDR292C_mature [endoplasmic reticulum] -> YDR292C_folding [endoplasmic reticulum membrane]. YDR292C_mature_GLER3_final demand, no gene assigned.
- H2O [cytoplasm] + YDR331W_translocate_3 [cytoplasm] -> YDR331W [endoplasmic reticulum] + YDR331W_sp [endoplasmic reticulum]. YDR331W Signal peptidase, no gene assigned.
- YDR331W_sp [endoplasmic reticulum] -> YDR331W_sp [cytoplasm]. YDR331W_export sp to cytosol, no gene assigned.
- YDR331W_DSB_GPI_G1 [endoplasmic reticulum] -> palmitate [endoplasmic reticulum membrane] + YDR331W_DSB_GPI_G2 [endoplasmic reticulum]. YDR331W_DSB_GPI_removes the acyl chain from the inositol_Bst1p, no gene assigned.
- 8 Ubiquitin_for_Transfer [cytoplasm] + YDR331W_DSB_GPI_G6_M9_misf_G5 [endoplasmic reticulum] -> 8 Ubiquitin [cytoplasm] + YDR331W_DSB_GPI_G6_M9_misf_G6 [cytoplasm]. YDR331W DSB GPI G6 M9 ERADM sec Sbh1p Sss1p Ssh1p Cdc48p Ubx2p Ufd1p Npl4p complex, no gene assigned.
- YDR331W_DSB_GPI_G6_M9_misf_G6 [cytoplasm] -> 4 N-acetyl-alpha-D-glucosamine 1-phosphate [cytoplasm] + 14 D-mannose [endoplasmic reticulum] + YDR331W_misfolding [cytoplasm]. YDR331W DSB GPI G6 M9 ERAD sec Dsk2p Rad23p Png1p Uba1p complex, no gene assigned.
- YDR331W_DSB_GPI_G6_M8_GPI_G1_COP [endoplasmic reticulum] -> YDR331W_DSB_GPI_G6_M8_GPI_G2_COP [cytoplasm]. YDR331W_DSB_GPI_G6_M8_COPII_GPI_ERGLB_Sec13p_Sec31p_Sec16p_Sed4p_Sec5p_Sec17p COPII formation, no gene assigned.
- H2O [cytoplasm] + GTP [cytoplasm] + YDR331W_DSB_GPI_G6_M8_GPI_G2_COP [cytoplasm] -> H+ [cytoplasm] + phosphate [cytoplasm] + GDP [cytoplasm] + YDR331W_DSB_GPI_G6_M8 [Golgi]. YDR331W_DSB_GPI_G6_M8_COPII_GPI_ERGLB_Ypt1p_Uso1p_bug1p_Bet3p_Bet5p_Trs20p_Trs23p_Trs31p_Trs33p COPII fusion, no gene assigned.
- 2 H2O [cytoplasm] + 2 GTP [cytoplasm] + YDR331W_DSB_GPI_G6_M8_GNG_G4_mature [Golgi] -> 2 H+ [cytoplasm] + 2 phosphate [cytoplasm] + 2 GDP [cytoplasm] + YDR331W_DSB_GPI_G6_M8_GNG_G4_mature_COPI_G1 [cytoplasm]. YDR331W DSB GPI G6 M8 GNG G4 mature GLER COPI formation Arf1p Gea1p Gea2p Rer1p Erd2p Cop1p Sec26p Sec27p Sec21p Ret2p Sec28p Ret3p, no gene assigned.
- YDR331W_DSB_GPI_G6_M8_GNG_G4_mature_COPI_G1 [cytoplasm] -> YDR331W_mature [endoplasmic reticulum]. YDR331W DSB GPI G6 M8 GNG G4 mature GLER COPI uncoating and fission Rer1p Ret2p Cop1p Sec27p Sec21p Bet1p, no gene assigned.
- YDR331W_mature [endoplasmic reticulum] -> YDR331W_folding [endoplasmic reticulum membrane]. YDR331W_DSB_GPI_G6_M8_GNG_G4_mature_GLER3_final demand, no gene assigned.
- 14 H2O [cytoplasm] + 14 ATP [cytoplasm] + YDR358W_translocate_3 [cytoplasm] -> 14 H+ [cytoplasm] + 14 phosphate [cytoplasm] + 14 ADP [cytoplasm] + YDR358W [endoplasmic reticulum]. YDR358W_Post_translation_PSTA_sec_BIP_NEFS_complex, no gene assigned.
- 8 Ubiquitin_for_Transfer [cytoplasm] + YDR358W_misf_G5 [endoplasmic reticulum] -> 8 Ubiquitin [cytoplasm] + YDR358W_misf_G6 [cytoplasm]. YDR358W_Survaliancecplx formation of misfoled protein_Yos9p_Hrd1p_Hrd3p, no gene assigned.
- YDR358W_COP_coated [endoplasmic reticulum] -> YDR358W_COP_coated [cytoplasm]. YDR358W_COPII_common_ERGLA_Sec12p_Sar1p_Sec23p_Sec24p_Erv29p COPII formation, no gene assigned.
- H2O [cytoplasm] + GTP [cytoplasm] + YDR358W_COP_coated [cytoplasm] -> H+ [cytoplasm] + phosphate [cytoplasm] + GDP [cytoplasm] + YDR358W [Golgi]. YDR358W_COPII_common_ERGLA_Ypt1p_Uso1p_bug1p_Bet3p_Bet5p_Trs20p_Trs23p_Trs31p_Trs33p COPII fusion, no gene assigned.
- H2O [cytoplasm] + YDR434W_translocate_3 [cytoplasm] -> YDR434W [endoplasmic reticulum] + YDR434W_sp [endoplasmic reticulum]. YDR434W Signal peptidase, no gene assigned.
- YDR434W_sp [endoplasmic reticulum] -> YDR434W_sp [cytoplasm]. YDR434W_export sp to cytosol, no gene assigned.
- YDR434W_GPI_G1 [endoplasmic reticulum] -> palmitate [endoplasmic reticulum membrane] + YDR434W_GPI_G2 [endoplasmic reticulum]. YDR434W_GPI_removes the acyl chain from the inositol_Bst1p, no gene assigned.
- 8 Ubiquitin_for_Transfer [cytoplasm] + YDR434W_GPI_G6_M9_misf_G5 [endoplasmic reticulum] -> 8 Ubiquitin [cytoplasm] + YDR434W_GPI_G6_M9_misf_G6 [cytoplasm]. YDR434W GPI G6 M9 ERADM sec Sbh1p Sss1p Ssh1p Cdc48p Ubx2p Ufd1p Npl4p complex, no gene assigned.
- YDR434W_GPI_G6_M9_misf_G6 [cytoplasm] -> 10 N-acetyl-alpha-D-glucosamine 1-phosphate [cytoplasm] + 35 D-mannose [endoplasmic reticulum] + YDR434W_misfolding [cytoplasm]. YDR434W GPI G6 M9 ERAD sec Dsk2p Rad23p Png1p Uba1p complex, no gene assigned.
- YDR434W_GPI_G6_M8_GPI_G1_COP [endoplasmic reticulum] -> YDR434W_GPI_G6_M8_GPI_G2_COP [cytoplasm]. YDR434W_GPI_G6_M8_COPII_GPI_ERGLB_Sec13p_Sec31p_Sec16p_Sed4p_Sec5p_Sec17p COPII formation, no gene assigned.
- H2O [cytoplasm] + GTP [cytoplasm] + YDR434W_GPI_G6_M8_GPI_G2_COP [cytoplasm] -> H+ [cytoplasm] + phosphate [cytoplasm] + GDP [cytoplasm] + YDR434W_GPI_G6_M8 [Golgi]. YDR434W_GPI_G6_M8_COPII_GPI_ERGLB_Ypt1p_Uso1p_bug1p_Bet3p_Bet5p_Trs20p_Trs23p_Trs31p_Trs33p COPII fusion, no gene assigned.
- 2 H2O [cytoplasm] + 2 GTP [cytoplasm] + YDR434W_GPI_G6_M8_GNG_G4_mature [Golgi] -> 2 H+ [cytoplasm] + 2 phosphate [cytoplasm] + 2 GDP [cytoplasm] + YDR434W_GPI_G6_M8_GNG_G4_mature_COPI_G1 [cytoplasm]. YDR434W GPI G6 M8 GNG G4 mature GLER COPI formation Arf1p Gea1p Gea2p Rer1p Erd2p Cop1p Sec26p Sec27p Sec21p Ret2p Sec28p Ret3p, no gene assigned.
- YDR434W_GPI_G6_M8_GNG_G4_mature_COPI_G1 [cytoplasm] -> YDR434W_mature [endoplasmic reticulum]. YDR434W GPI G6 M8 GNG G4 mature GLER COPI uncoating and fission Rer1p Ret2p Cop1p Sec27p Sec21p Bet1p, no gene assigned.
- YDR434W_mature [endoplasmic reticulum] -> YDR434W_folding [endoplasmic reticulum membrane]. YDR434W_GPI_G6_M8_GNG_G4_mature_GLER3_final demand, no gene assigned.
- 7 H2O [cytoplasm] + 7 ATP [cytoplasm] + YDR472W_translocate_3 [cytoplasm] -> 7 H+ [cytoplasm] + 7 phosphate [cytoplasm] + 7 ADP [cytoplasm] + YDR472W [endoplasmic reticulum]. YDR472W_Post_translation_PSTA_sec_BIP_NEFS_complex, no gene assigned.
- 8 Ubiquitin_for_Transfer [cytoplasm] + YDR472W_misf_G5 [endoplasmic reticulum] -> 8 Ubiquitin [cytoplasm] + YDR472W_misf_G6 [cytoplasm]. YDR472W_Survaliancecplx formation of misfoled protein_Yos9p_Hrd1p_Hrd3p, no gene assigned.
- YDR472W_COP_coated [endoplasmic reticulum] -> YDR472W_COP_coated [cytoplasm]. YDR472W_COPII_common_ERGLA_Sec12p_Sar1p_Sec23p_Sec24p_Erv29p COPII formation, no gene assigned.
- H2O [cytoplasm] + GTP [cytoplasm] + YDR472W_COP_coated [cytoplasm] -> H+ [cytoplasm] + phosphate [cytoplasm] + GDP [cytoplasm] + YDR472W [Golgi]. YDR472W_COPII_common_ERGLA_Ypt1p_Uso1p_bug1p_Bet3p_Bet5p_Trs20p_Trs23p_Trs31p_Trs33p COPII fusion, no gene assigned.
- H2O [cytoplasm] + YEL002C_translocate_3 [cytoplasm] -> YEL002C [endoplasmic reticulum] + YEL002C_sp [endoplasmic reticulum]. YEL002C Signal peptidase, no gene assigned.
- YEL002C_sp [endoplasmic reticulum] -> YEL002C_sp [cytoplasm]. YEL002C_export sp to cytosol, no gene assigned.
- 8 Ubiquitin_for_Transfer [cytoplasm] + YEL002C_M9_misf_G5 [endoplasmic reticulum] -> 8 Ubiquitin [cytoplasm] + YEL002C_M9_misf_G6 [cytoplasm]. YEL002C M9 ERADM sec Sbh1p Sss1p Ssh1p Cdc48p Ubx2p Ufd1p Npl4p complex, no gene assigned.
- YEL002C_M9_misf_G6 [cytoplasm] -> 4 N-acetyl-alpha-D-glucosamine 1-phosphate [cytoplasm] + 14 D-mannose [endoplasmic reticulum] + YEL002C_misfolding [cytoplasm]. YEL002C M9 ERAD sec Dsk2p Rad23p Png1p Uba1p complex, no gene assigned.
- YEL002C_M8_COP_coated [endoplasmic reticulum] -> YEL002C_M8_COP_coated [cytoplasm]. YEL002C_M8_COPII_common_ERGLA_Sec12p_Sar1p_Sec23p_Sec24p_Erv29p COPII formation, no gene assigned.
- H2O [cytoplasm] + GTP [cytoplasm] + YEL002C_M8_COP_coated [cytoplasm] -> H+ [cytoplasm] + phosphate [cytoplasm] + GDP [cytoplasm] + YEL002C_M8 [Golgi]. YEL002C_M8_COPII_common_ERGLA_Ypt1p_Uso1p_bug1p_Bet3p_Bet5p_Trs20p_Trs23p_Trs31p_Trs33p COPII fusion, no gene assigned.
- 2 H2O [cytoplasm] + 2 GTP [cytoplasm] + YEL002C_M8_GNG_G4_mature [Golgi] -> 2 H+ [cytoplasm] + 2 phosphate [cytoplasm] + 2 GDP [cytoplasm] + YEL002C_M8_GNG_G4_mature_COPI_G1 [cytoplasm]. YEL002C M8 GNG G4 mature GLER COPI formation Arf1p Gea1p Gea2p Rer1p Erd2p Cop1p Sec26p Sec27p Sec21p Ret2p Sec28p Ret3p, no gene assigned.
- YEL002C_M8_GNG_G4_mature_COPI_G1 [cytoplasm] -> YEL002C_mature [endoplasmic reticulum]. YEL002C M8 GNG G4 mature GLER COPI uncoating and fission Rer1p Ret2p Cop1p Sec27p Sec21p Bet1p, no gene assigned.
- YEL002C_mature [endoplasmic reticulum] -> YEL002C_folding [endoplasmic reticulum membrane]. YEL002C_M8_GNG_G4_mature_GLER3_final demand, no gene assigned.
- H2O [cytoplasm] + YEL036C_translocate_3 [cytoplasm] -> YEL036C [endoplasmic reticulum] + YEL036C_sp [endoplasmic reticulum]. YEL036C Signal peptidase, no gene assigned.
- YEL036C_sp [endoplasmic reticulum] -> YEL036C_sp [cytoplasm]. YEL036C_export sp to cytosol, no gene assigned.
- 8 Ubiquitin_for_Transfer [cytoplasm] + YEL036C_misf_G5 [endoplasmic reticulum] -> 8 Ubiquitin [cytoplasm] + YEL036C_misf_G6 [cytoplasm]. YEL036C_ERADM_sec_Sbh1p_Sss1p_Ssh1p_Cdc48p_Ubx2p_Ufd1p_Npl4p_complex, no gene assigned.
- YEL036C_COP_coated [endoplasmic reticulum] -> YEL036C_COP_coated [cytoplasm]. YEL036C_COPII_common_ERGLA_Sec12p_Sar1p_Sec23p_Sec24p_Erv29p COPII formation, no gene assigned.
- H2O [cytoplasm] + GTP [cytoplasm] + YEL036C_COP_coated [cytoplasm] -> H+ [cytoplasm] + phosphate [cytoplasm] + GDP [cytoplasm] + YEL036C [Golgi]. YEL036C_COPII_common_ERGLA_Ypt1p_Uso1p_bug1p_Bet3p_Bet5p_Trs20p_Trs23p_Trs31p_Trs33p COPII fusion, no gene assigned.
- 2 H2O [cytoplasm] + 2 GTP [cytoplasm] + YEL036C_mature [Golgi] -> 2 H+ [cytoplasm] + 2 phosphate [cytoplasm] + 2 GDP [cytoplasm] + YEL036C_mature_COPI_G1 [cytoplasm]. YEL036C mature GLER COPI formation Arf1p Gea1p Gea2p Rer1p Erd2p Cop1p Sec26p Sec27p Sec21p Ret2p Sec28p Ret3p, no gene assigned.
- YEL036C_mature_COPI_G1 [cytoplasm] -> YEL036C_mature [endoplasmic reticulum]. YEL036C mature GLER COPI uncoating and fission Rer1p Ret2p Cop1p Sec27p Sec21p Bet1p, no gene assigned.
- YEL036C_mature [endoplasmic reticulum] -> YEL036C_folding [endoplasmic reticulum membrane]. YEL036C_mature_GLER3_final demand, no gene assigned.
- H2O [cytoplasm] + YER001W_translocate_3 [cytoplasm] -> YER001W [endoplasmic reticulum] + YER001W_sp [endoplasmic reticulum]. YER001W Signal peptidase, no gene assigned.
- YER001W_sp [endoplasmic reticulum] -> YER001W_sp [cytoplasm]. YER001W_export sp to cytosol, no gene assigned.
- 8 Ubiquitin_for_Transfer [cytoplasm] + YER001W_M9_misf_G5 [endoplasmic reticulum] -> 8 Ubiquitin [cytoplasm] + YER001W_M9_misf_G6 [cytoplasm]. YER001W_M9_Survaliancecplx formation of misfoled protein_Yos9p_Hrd1p_Hrd3p, no gene assigned.
- YER001W_M9_misf_G6 [cytoplasm] -> 8 N-acetyl-alpha-D-glucosamine 1-phosphate [cytoplasm] + 28 D-mannose [endoplasmic reticulum] + YER001W_misfolding [cytoplasm]. YER001W M9 ERAD sec Dsk2p Rad23p Png1p Uba1p complex, no gene assigned.
- YER001W_M8_COP_coated [endoplasmic reticulum] -> YER001W_M8_COP_coated [cytoplasm]. YER001W_M8_COPII_common_ERGLA_Sec12p_Sar1p_Sec23p_Sec24p_Erv29p COPII formation, no gene assigned.
- H2O [cytoplasm] + GTP [cytoplasm] + YER001W_M8_COP_coated [cytoplasm] -> H+ [cytoplasm] + phosphate [cytoplasm] + GDP [cytoplasm] + YER001W_M8 [Golgi]. YER001W_M8_COPII_common_ERGLA_Ypt1p_Uso1p_bug1p_Bet3p_Bet5p_Trs20p_Trs23p_Trs31p_Trs33p COPII fusion, no gene assigned.
- YER001W_M8_GNG_G4_mature [Golgi] -> YER001W_folding [Golgi membrane]. YER001W M8 GNG G4 mature transportFromGolgiToOthercompartment, no gene assigned.
- 2 H2O [cytoplasm] + 2 ATP [cytoplasm] + YER019C_A_translocate_3 [cytoplasm] -> 2 H+ [cytoplasm] + 2 phosphate [cytoplasm] + 2 ADP [cytoplasm] + YER019C_A [endoplasmic reticulum]. YER019C_A_Post_translation_PSTA_sec_BIP_NEFS_complex, no gene assigned.
- 8 Ubiquitin_for_Transfer [cytoplasm] + YER019C_A_misf_G5 [endoplasmic reticulum] -> 8 Ubiquitin [cytoplasm] + YER019C_A_misf_G6 [cytoplasm]. YER019C_A_ERADM_sec_Sbh1p_Sss1p_Ssh1p_Cdc48p_Ubx2p_Ufd1p_Npl4p_complex, no gene assigned.
- YER019C_A_COP_coated [endoplasmic reticulum] -> YER019C_A_COP_coated [cytoplasm]. YER019C_A_COPII_common_ERGLA_Sec12p_Sar1p_Sec23p_Sec24p_Erv29p COPII formation, no gene assigned.
- H2O [cytoplasm] + GTP [cytoplasm] + YER019C_A_COP_coated [cytoplasm] -> H+ [cytoplasm] + phosphate [cytoplasm] + GDP [cytoplasm] + YER019C_A [Golgi]. YER019C_A_COPII_common_ERGLA_Ypt1p_Uso1p_bug1p_Bet3p_Bet5p_Trs20p_Trs23p_Trs31p_Trs33p COPII fusion, no gene assigned.
- 2 H2O [cytoplasm] + 2 GTP [cytoplasm] + YER019C_A_mature [Golgi] -> 2 H+ [cytoplasm] + 2 phosphate [cytoplasm] + 2 GDP [cytoplasm] + YER019C_A_mature_COPI_G1 [cytoplasm]. YER019C A mature GLER COPI formation Arf1p Gea1p Gea2p Rer1p Erd2p Cop1p Sec26p Sec27p Sec21p Ret2p Sec28p Ret3p, no gene assigned.
- YER019C_A_mature_COPI_G1 [cytoplasm] -> YER019C_A_mature [endoplasmic reticulum]. YER019C A mature GLER COPI uncoating and fission Rer1p Ret2p Cop1p Sec27p Sec21p Bet1p, no gene assigned.
- YER019C_A_mature [endoplasmic reticulum] -> YER019C_A_folding [endoplasmic reticulum membrane]. YER019C_A_mature_GLER3_final demand, no gene assigned.
- 7 H2O [cytoplasm] + 7 ATP [cytoplasm] + YER083C_translocate_3 [cytoplasm] -> 7 H+ [cytoplasm] + 7 phosphate [cytoplasm] + 7 ADP [cytoplasm] + YER083C [endoplasmic reticulum]. YER083C_Post_translation_PSTA_sec_BIP_NEFS_complex, no gene assigned.
- 8 Ubiquitin_for_Transfer [cytoplasm] + YER083C_M9_misf_G5 [endoplasmic reticulum] -> 8 Ubiquitin [cytoplasm] + YER083C_M9_misf_G6 [cytoplasm]. YER083C M9 ERADM sec Sbh1p Sss1p Ssh1p Cdc48p Ubx2p Ufd1p Npl4p complex, no gene assigned.
- YER083C_M9_misf_G6 [cytoplasm] -> 4 N-acetyl-alpha-D-glucosamine 1-phosphate [cytoplasm] + 14 D-mannose [endoplasmic reticulum] + YER083C_misfolding [cytoplasm]. YER083C M9 ERAD sec Dsk2p Rad23p Png1p Uba1p complex, no gene assigned.
- YER083C_M8_COP_coated [endoplasmic reticulum] -> YER083C_M8_COP_coated [cytoplasm]. YER083C_M8_COPII_common_ERGLA_Sec12p_Sar1p_Sec23p_Sec24p_Erv29p COPII formation, no gene assigned.
- H2O [cytoplasm] + GTP [cytoplasm] + YER083C_M8_COP_coated [cytoplasm] -> H+ [cytoplasm] + phosphate [cytoplasm] + GDP [cytoplasm] + YER083C_M8 [Golgi]. YER083C_M8_COPII_common_ERGLA_Ypt1p_Uso1p_bug1p_Bet3p_Bet5p_Trs20p_Trs23p_Trs31p_Trs33p COPII fusion, no gene assigned.
- 2 H2O [cytoplasm] + 2 GTP [cytoplasm] + YER083C_M8_GNG_G4_mature [Golgi] -> 2 H+ [cytoplasm] + 2 phosphate [cytoplasm] + 2 GDP [cytoplasm] + YER083C_M8_GNG_G4_mature_COPI_G1 [cytoplasm]. YER083C M8 GNG G4 mature GLER COPI formation Arf1p Gea1p Gea2p Rer1p Erd2p Cop1p Sec26p Sec27p Sec21p Ret2p Sec28p Ret3p, no gene assigned.
- YER083C_M8_GNG_G4_mature_COPI_G1 [cytoplasm] -> YER083C_mature [endoplasmic reticulum]. YER083C M8 GNG G4 mature GLER COPI uncoating and fission Rer1p Ret2p Cop1p Sec27p Sec21p Bet1p, no gene assigned.
- YER083C_mature [endoplasmic reticulum] -> YER083C_folding [endoplasmic reticulum membrane]. YER083C_M8_GNG_G4_mature_GLER3_final demand, no gene assigned.
- 2 H2O [cytoplasm] + 2 ATP [cytoplasm] + YER087C_B_translocate_3 [cytoplasm] -> 2 H+ [cytoplasm] + 2 phosphate [cytoplasm] + 2 ADP [cytoplasm] + YER087C_B [endoplasmic reticulum]. YER087C_B_Post_translation_PSTA_sec_BIP_NEFS_complex, no gene assigned.
- 8 Ubiquitin_for_Transfer [cytoplasm] + YER087C_B_misf_G5 [endoplasmic reticulum] -> 8 Ubiquitin [cytoplasm] + YER087C_B_misf_G6 [cytoplasm]. YER087C_B_ERADM_sec_Sbh1p_Sss1p_Ssh1p_Cdc48p_Ubx2p_Ufd1p_Npl4p_complex, no gene assigned.
- YER087C_B_COP_coated [endoplasmic reticulum] -> YER087C_B_COP_coated [cytoplasm]. YER087C_B_COPII_common_ERGLA_Sec12p_Sar1p_Sec23p_Sec24p_Erv29p COPII formation, no gene assigned.
- H2O [cytoplasm] + GTP [cytoplasm] + YER087C_B_COP_coated [cytoplasm] -> H+ [cytoplasm] + phosphate [cytoplasm] + GDP [cytoplasm] + YER087C_B [Golgi]. YER087C_B_COPII_common_ERGLA_Ypt1p_Uso1p_bug1p_Bet3p_Bet5p_Trs20p_Trs23p_Trs31p_Trs33p COPII fusion, no gene assigned.
- 2 H2O [cytoplasm] + 2 GTP [cytoplasm] + YER087C_B_mature [Golgi] -> 2 H+ [cytoplasm] + 2 phosphate [cytoplasm] + 2 GDP [cytoplasm] + YER087C_B_mature_COPI_G1 [cytoplasm]. YER087C B mature GLER COPI formation Arf1p Gea1p Gea2p Rer1p Erd2p Cop1p Sec26p Sec27p Sec21p Ret2p Sec28p Ret3p, no gene assigned.
- YER087C_B_mature_COPI_G1 [cytoplasm] -> YER087C_B_mature [endoplasmic reticulum]. YER087C B mature GLER COPI uncoating and fission Rer1p Ret2p Cop1p Sec27p Sec21p Bet1p, no gene assigned.
- YER087C_B_mature [endoplasmic reticulum] -> YER087C_B_folding [endoplasmic reticulum membrane]. YER087C_B_mature_GLER3_final demand, no gene assigned.
- 6 H2O [cytoplasm] + 6 ATP [cytoplasm] + YER100W_translocate_3 [cytoplasm] -> 6 H+ [cytoplasm] + 6 phosphate [cytoplasm] + 6 ADP [cytoplasm] + YER100W [endoplasmic reticulum]. YER100W_Post_translation_PSTA_sec_BIP_NEFS_complex, no gene assigned.
- 8 Ubiquitin_for_Transfer [cytoplasm] + YER100W_misf_G5 [endoplasmic reticulum] -> 8 Ubiquitin [cytoplasm] + YER100W_misf_G6 [cytoplasm]. YER100W_ERADM_sec_Sbh1p_Sss1p_Ssh1p_Cdc48p_Ubx2p_Ufd1p_Npl4p_complex, no gene assigned.
- YER100W_COP_coated [endoplasmic reticulum] -> YER100W_COP_coated [cytoplasm]. YER100W_COPII_common_ERGLA_Sec12p_Sar1p_Sec23p_Sec24p_Erv29p COPII formation, no gene assigned.
- H2O [cytoplasm] + GTP [cytoplasm] + YER100W_COP_coated [cytoplasm] -> H+ [cytoplasm] + phosphate [cytoplasm] + GDP [cytoplasm] + YER100W [Golgi]. YER100W_COPII_common_ERGLA_Ypt1p_Uso1p_bug1p_Bet3p_Bet5p_Trs20p_Trs23p_Trs31p_Trs33p COPII fusion, no gene assigned.
- 2 H2O [cytoplasm] + 2 GTP [cytoplasm] + YER100W_mature [Golgi] -> 2 H+ [cytoplasm] + 2 phosphate [cytoplasm] + 2 GDP [cytoplasm] + YER100W_mature_COPI_G1 [cytoplasm]. YER100W mature GLER COPI formation Arf1p Gea1p Gea2p Rer1p Erd2p Cop1p Sec26p Sec27p Sec21p Ret2p Sec28p Ret3p, no gene assigned.
- YER100W_mature_COPI_G1 [cytoplasm] -> YER100W_mature [endoplasmic reticulum]. YER100W mature GLER COPI uncoating and fission Rer1p Ret2p Cop1p Sec27p Sec21p Bet1p, no gene assigned.
- YER100W_mature [endoplasmic reticulum] -> YER100W_folding [endoplasmic reticulum membrane]. YER100W_mature_GLER3_final demand, no gene assigned.
- YFL025C_translocate_2 [cytoplasm] -> YFL025C [endoplasmic reticulum]. YFL025C_Post_translation_PSTB_sec_Get1_Get2_complex, no gene assigned.
- YFL025C_GPI_G1 [endoplasmic reticulum] -> palmitate [endoplasmic reticulum membrane] + YFL025C_GPI_G2 [endoplasmic reticulum]. YFL025C_GPI_removes the acyl chain from the inositol_Bst1p, no gene assigned.
- 8 Ubiquitin_for_Transfer [cytoplasm] + YFL025C_GPI_G6_M9_misf_G5 [endoplasmic reticulum] -> 8 Ubiquitin [cytoplasm] + YFL025C_GPI_G6_M9_misf_G6 [cytoplasm]. YFL025C GPI G6 M9 ERADM sec Sbh1p Sss1p Ssh1p Cdc48p Ubx2p Ufd1p Npl4p complex, no gene assigned.
- YFL025C_GPI_G6_M9_misf_G6 [cytoplasm] -> 22 N-acetyl-alpha-D-glucosamine 1-phosphate [cytoplasm] + 77 D-mannose [endoplasmic reticulum] + YFL025C_misfolding [cytoplasm]. YFL025C GPI G6 M9 ERAD sec Dsk2p Rad23p Png1p Uba1p complex, no gene assigned.
- YFL025C_GPI_G6_M8_GPI_G1_COP [endoplasmic reticulum] -> YFL025C_GPI_G6_M8_GPI_G2_COP [cytoplasm]. YFL025C_GPI_G6_M8_COPII_GPI_ERGLB_Sec13p_Sec31p_Sec16p_Sed4p_Sec5p_Sec17p COPII formation, no gene assigned.
- H2O [cytoplasm] + GTP [cytoplasm] + YFL025C_GPI_G6_M8_GPI_G2_COP [cytoplasm] -> H+ [cytoplasm] + phosphate [cytoplasm] + GDP [cytoplasm] + YFL025C_GPI_G6_M8 [Golgi]. YFL025C_GPI_G6_M8_COPII_GPI_ERGLB_Ypt1p_Uso1p_bug1p_Bet3p_Bet5p_Trs20p_Trs23p_Trs31p_Trs33p COPII fusion, no gene assigned.
- 2 H2O [cytoplasm] + 2 GTP [cytoplasm] + YFL025C_GPI_G6_M8_GNG_G4_mature [Golgi] -> 2 H+ [cytoplasm] + 2 phosphate [cytoplasm] + 2 GDP [cytoplasm] + YFL025C_GPI_G6_M8_GNG_G4_mature_COPI_G1 [cytoplasm]. YFL025C GPI G6 M8 GNG G4 mature GLER COPI formation Arf1p Gea1p Gea2p Rer1p Erd2p Cop1p Sec26p Sec27p Sec21p Ret2p Sec28p Ret3p, no gene assigned.
- YFL025C_GPI_G6_M8_GNG_G4_mature_COPI_G1 [cytoplasm] -> YFL025C_mature [endoplasmic reticulum]. YFL025C GPI G6 M8 GNG G4 mature GLER COPI uncoating and fission Rer1p Ret2p Cop1p Sec27p Sec21p Bet1p, no gene assigned.
- YFL025C_mature [endoplasmic reticulum] -> YFL025C_folding [endoplasmic reticulum membrane]. YFL025C_GPI_G6_M8_GNG_G4_mature_GLER3_final demand, no gene assigned.
- 5 H2O [cytoplasm] + 5 ATP [cytoplasm] + YFL038C_translocate_3 [cytoplasm] -> 5 H+ [cytoplasm] + 5 phosphate [cytoplasm] + 5 ADP [cytoplasm] + YFL038C [endoplasmic reticulum]. YFL038C_Post_translation_PSTA_sec_BIP_NEFS_complex, no gene assigned.
- 8 Ubiquitin_for_Transfer [cytoplasm] + YFL038C_misf_G5 [endoplasmic reticulum] -> 8 Ubiquitin [cytoplasm] + YFL038C_misf_G6 [cytoplasm]. YFL038C_Survaliancecplx formation of misfoled protein_Yos9p_Hrd1p_Hrd3p, no gene assigned.
- YFL038C_COP_coated [endoplasmic reticulum] -> YFL038C_COP_coated [cytoplasm]. YFL038C_COPII_common_ERGLA_Sec12p_Sar1p_Sec23p_Sec24p_Erv29p COPII formation, no gene assigned.
- H2O [cytoplasm] + GTP [cytoplasm] + YFL038C_COP_coated [cytoplasm] -> H+ [cytoplasm] + phosphate [cytoplasm] + GDP [cytoplasm] + YFL038C [Golgi]. YFL038C_COPII_common_ERGLA_Ypt1p_Uso1p_bug1p_Bet3p_Bet5p_Trs20p_Trs23p_Trs31p_Trs33p COPII fusion, no gene assigned.
- YFL038C_mature [Golgi] -> YFL038C_folding [Golgi membrane]. YFL038C mature transportFromGolgiToOthercompartment, no gene assigned.
- 14 H2O [cytoplasm] + 14 ATP [cytoplasm] + YFR051C_translocate_3 [cytoplasm] -> 14 H+ [cytoplasm] + 14 phosphate [cytoplasm] + 14 ADP [cytoplasm] + YFR051C [endoplasmic reticulum]. YFR051C_Post_translation_PSTA_sec_BIP_NEFS_complex, no gene assigned.
- 8 Ubiquitin_for_Transfer [cytoplasm] + YFR051C_misf_G5 [endoplasmic reticulum] -> 8 Ubiquitin [cytoplasm] + YFR051C_misf_G6 [cytoplasm]. YFR051C_Survaliancecplx formation of misfoled protein_Yos9p_Hrd1p_Hrd3p, no gene assigned.
- YFR051C_COP_coated [endoplasmic reticulum] -> YFR051C_COP_coated [cytoplasm]. YFR051C_COPII_common_ERGLA_Sec12p_Sar1p_Sec23p_Sec24p_Erv29p COPII formation, no gene assigned.
- H2O [cytoplasm] + GTP [cytoplasm] + YFR051C_COP_coated [cytoplasm] -> H+ [cytoplasm] + phosphate [cytoplasm] + GDP [cytoplasm] + YFR051C [Golgi]. YFR051C_COPII_common_ERGLA_Ypt1p_Uso1p_bug1p_Bet3p_Bet5p_Trs20p_Trs23p_Trs31p_Trs33p COPII fusion, no gene assigned.
- H2O [cytoplasm] + YGL020C_translocate_3 [cytoplasm] -> YGL020C [endoplasmic reticulum] + YGL020C_sp [endoplasmic reticulum]. YGL020C Signal peptidase, no gene assigned.
- YGL020C_sp [endoplasmic reticulum] -> YGL020C_sp [cytoplasm]. YGL020C_export sp to cytosol, no gene assigned.
- 8 Ubiquitin_for_Transfer [cytoplasm] + YGL020C_misf_G5 [endoplasmic reticulum] -> 8 Ubiquitin [cytoplasm] + YGL020C_misf_G6 [cytoplasm]. YGL020C_ERADM_sec_Sbh1p_Sss1p_Ssh1p_Cdc48p_Ubx2p_Ufd1p_Npl4p_complex, no gene assigned.
- YGL020C_COP_coated [endoplasmic reticulum] -> YGL020C_COP_coated [cytoplasm]. YGL020C_COPII_common_ERGLA_Sec12p_Sar1p_Sec23p_Sec24p_Erv29p COPII formation, no gene assigned.
- H2O [cytoplasm] + GTP [cytoplasm] + YGL020C_COP_coated [cytoplasm] -> H+ [cytoplasm] + phosphate [cytoplasm] + GDP [cytoplasm] + YGL020C [Golgi]. YGL020C_COPII_common_ERGLA_Ypt1p_Uso1p_bug1p_Bet3p_Bet5p_Trs20p_Trs23p_Trs31p_Trs33p COPII fusion, no gene assigned.
- 2 H2O [cytoplasm] + 2 GTP [cytoplasm] + YGL020C_mature [Golgi] -> 2 H+ [cytoplasm] + 2 phosphate [cytoplasm] + 2 GDP [cytoplasm] + YGL020C_mature_COPI_G1 [cytoplasm]. YGL020C mature GLER COPI formation Arf1p Gea1p Gea2p Rer1p Erd2p Cop1p Sec26p Sec27p Sec21p Ret2p Sec28p Ret3p, no gene assigned.
- YGL020C_mature_COPI_G1 [cytoplasm] -> YGL020C_mature [endoplasmic reticulum]. YGL020C mature GLER COPI uncoating and fission Rer1p Ret2p Cop1p Sec27p Sec21p Bet1p, no gene assigned.
- YGL020C_mature [endoplasmic reticulum] -> YGL020C_folding [endoplasmic reticulum membrane]. YGL020C_mature_GLER3_final demand, no gene assigned.
- 22 H2O [cytoplasm] + 22 ATP [cytoplasm] + YGL137W_translocate_3 [cytoplasm] -> 22 H+ [cytoplasm] + 22 phosphate [cytoplasm] + 22 ADP [cytoplasm] + YGL137W [endoplasmic reticulum]. YGL137W_Post_translation_PSTA_sec_BIP_NEFS_complex, no gene assigned.
- 8 Ubiquitin_for_Transfer [cytoplasm] + YGL137W_misf_G5 [endoplasmic reticulum] -> 8 Ubiquitin [cytoplasm] + YGL137W_misf_G6 [cytoplasm]. YGL137W_Survaliancecplx formation of misfoled protein_Yos9p_Hrd1p_Hrd3p, no gene assigned.
- YGL137W_COP_coated [endoplasmic reticulum] -> YGL137W_COP_coated [cytoplasm]. YGL137W_COPII_common_ERGLA_Sec12p_Sar1p_Sec23p_Sec24p_Erv29p COPII formation, no gene assigned.
- H2O [cytoplasm] + GTP [cytoplasm] + YGL137W_COP_coated [cytoplasm] -> H+ [cytoplasm] + phosphate [cytoplasm] + GDP [cytoplasm] + YGL137W [Golgi]. YGL137W_COPII_common_ERGLA_Ypt1p_Uso1p_bug1p_Bet3p_Bet5p_Trs20p_Trs23p_Trs31p_Trs33p COPII fusion, no gene assigned.
- H2O [cytoplasm] + YGL200C_translocate_3 [cytoplasm] -> YGL200C [endoplasmic reticulum] + YGL200C_sp [endoplasmic reticulum]. YGL200C Signal peptidase, no gene assigned.
- YGL200C_sp [endoplasmic reticulum] -> YGL200C_sp [cytoplasm]. YGL200C_export sp to cytosol, no gene assigned.
- 8 Ubiquitin_for_Transfer [cytoplasm] + YGL200C_misf_G5 [endoplasmic reticulum] -> 8 Ubiquitin [cytoplasm] + YGL200C_misf_G6 [cytoplasm]. YGL200C_ERADM_sec_Sbh1p_Sss1p_Ssh1p_Cdc48p_Ubx2p_Ufd1p_Npl4p_complex, no gene assigned.
- YGL200C_COP_coated [endoplasmic reticulum] -> YGL200C_COP_coated [cytoplasm]. YGL200C_COPII_common_ERGLA_Sec12p_Sar1p_Sec23p_Sec24p_Erv29p COPII formation, no gene assigned.
- H2O [cytoplasm] + GTP [cytoplasm] + YGL200C_COP_coated [cytoplasm] -> H+ [cytoplasm] + phosphate [cytoplasm] + GDP [cytoplasm] + YGL200C [Golgi]. YGL200C_COPII_common_ERGLA_Ypt1p_Uso1p_bug1p_Bet3p_Bet5p_Trs20p_Trs23p_Trs31p_Trs33p COPII fusion, no gene assigned.
- 2 H2O [cytoplasm] + 2 GTP [cytoplasm] + YGL200C_mature [Golgi] -> 2 H+ [cytoplasm] + 2 phosphate [cytoplasm] + 2 GDP [cytoplasm] + YGL200C_mature_COPI_G1 [cytoplasm]. YGL200C mature GLER COPI formation Arf1p Gea1p Gea2p Rer1p Erd2p Cop1p Sec26p Sec27p Sec21p Ret2p Sec28p Ret3p, no gene assigned.
- YGL200C_mature_COPI_G1 [cytoplasm] -> YGL200C_mature [endoplasmic reticulum]. YGL200C mature GLER COPI uncoating and fission Rer1p Ret2p Cop1p Sec27p Sec21p Bet1p, no gene assigned.
- YGL200C_mature [endoplasmic reticulum] -> YGL200C_folding [endoplasmic reticulum membrane]. YGL200C_mature_GLER3_final demand, no gene assigned.
- H2O [cytoplasm] + YGL226C_A_translocate_3 [cytoplasm] -> YGL226C_A [endoplasmic reticulum] + YGL226C_A_sp [endoplasmic reticulum]. YGL226C_A Signal peptidase, no gene assigned.
- YGL226C_A_sp [endoplasmic reticulum] -> YGL226C_A_sp [cytoplasm]. YGL226C_A_export sp to cytosol, no gene assigned.
- 8 Ubiquitin_for_Transfer [cytoplasm] + YGL226C_A_misf_G5 [endoplasmic reticulum] -> 8 Ubiquitin [cytoplasm] + YGL226C_A_misf_G6 [cytoplasm]. YGL226C_A_ERADM_sec_Sbh1p_Sss1p_Ssh1p_Cdc48p_Ubx2p_Ufd1p_Npl4p_complex, no gene assigned.
- YGL226C_A_COP_coated [endoplasmic reticulum] -> YGL226C_A_COP_coated [cytoplasm]. YGL226C_A_COPII_common_ERGLA_Sec12p_Sar1p_Sec23p_Sec24p_Erv29p COPII formation, no gene assigned.
- H2O [cytoplasm] + GTP [cytoplasm] + YGL226C_A_COP_coated [cytoplasm] -> H+ [cytoplasm] + phosphate [cytoplasm] + GDP [cytoplasm] + YGL226C_A [Golgi]. YGL226C_A_COPII_common_ERGLA_Ypt1p_Uso1p_bug1p_Bet3p_Bet5p_Trs20p_Trs23p_Trs31p_Trs33p COPII fusion, no gene assigned.
- 2 H2O [cytoplasm] + 2 GTP [cytoplasm] + YGL226C_A_mature [Golgi] -> 2 H+ [cytoplasm] + 2 phosphate [cytoplasm] + 2 GDP [cytoplasm] + YGL226C_A_mature_COPI_G1 [cytoplasm]. YGL226C A mature GLER COPI formation Arf1p Gea1p Gea2p Rer1p Erd2p Cop1p Sec26p Sec27p Sec21p Ret2p Sec28p Ret3p, no gene assigned.
- YGL226C_A_mature_COPI_G1 [cytoplasm] -> YGL226C_A_mature [endoplasmic reticulum]. YGL226C A mature GLER COPI uncoating and fission Rer1p Ret2p Cop1p Sec27p Sec21p Bet1p, no gene assigned.
- 9 H2O [cytoplasm] + 9 ATP [cytoplasm] + YGR048W_translocate_3 [cytoplasm] -> 9 H+ [cytoplasm] + 9 phosphate [cytoplasm] + 9 ADP [cytoplasm] + YGR048W [endoplasmic reticulum]. YGR048W_Post_translation_PSTA_sec_BIP_NEFS_complex, no gene assigned.
- 8 Ubiquitin_for_Transfer [cytoplasm] + YGR048W_misf_G5 [endoplasmic reticulum] -> 8 Ubiquitin [cytoplasm] + YGR048W_misf_G6 [cytoplasm]. YGR048W_Survaliancecplx formation of misfoled protein_Yos9p_Hrd1p_Hrd3p, no gene assigned.
- YGR048W_COP_coated [endoplasmic reticulum] -> YGR048W_COP_coated [cytoplasm]. YGR048W_COPII_common_ERGLA_Sec12p_Sar1p_Sec23p_Sec24p_Erv29p COPII formation, no gene assigned.
- H2O [cytoplasm] + GTP [cytoplasm] + YGR048W_COP_coated [cytoplasm] -> H+ [cytoplasm] + phosphate [cytoplasm] + GDP [cytoplasm] + YGR048W [Golgi]. YGR048W_COPII_common_ERGLA_Ypt1p_Uso1p_bug1p_Bet3p_Bet5p_Trs20p_Trs23p_Trs31p_Trs33p COPII fusion, no gene assigned.
- 2 H2O [cytoplasm] + 2 GTP [cytoplasm] + YGR048W_mature [Golgi] -> 2 H+ [cytoplasm] + 2 phosphate [cytoplasm] + 2 GDP [cytoplasm] + YGR048W_mature_COPI_G1 [cytoplasm]. YGR048W mature GLER COPI formation Arf1p Gea1p Gea2p Rer1p Erd2p Cop1p Sec26p Sec27p Sec21p Ret2p Sec28p Ret3p, no gene assigned.
- YGR048W_mature_COPI_G1 [cytoplasm] -> YGR048W_mature [endoplasmic reticulum]. YGR048W mature GLER COPI uncoating and fission Rer1p Ret2p Cop1p Sec27p Sec21p Bet1p, no gene assigned.
- YGR048W_mature [endoplasmic reticulum] -> YGR048W_folding [endoplasmic reticulum membrane]. YGR048W_mature_GLER3_final demand, no gene assigned.
- 19 H2O [cytoplasm] + 19 ATP [cytoplasm] + YGR199W_translocate_3 [cytoplasm] -> 19 H+ [cytoplasm] + 19 phosphate [cytoplasm] + 19 ADP [cytoplasm] + YGR199W [endoplasmic reticulum]. YGR199W_Post_translation_PSTA_sec_BIP_NEFS_complex, no gene assigned.
- 8 Ubiquitin_for_Transfer [cytoplasm] + YGR199W_M9_misf_G5 [endoplasmic reticulum] -> 8 Ubiquitin [cytoplasm] + YGR199W_M9_misf_G6 [cytoplasm]. YGR199W M9 ERADM sec Sbh1p Sss1p Ssh1p Cdc48p Ubx2p Ufd1p Npl4p complex, no gene assigned.
- YGR199W_M9_misf_G6 [cytoplasm] -> 6 N-acetyl-alpha-D-glucosamine 1-phosphate [cytoplasm] + 21 D-mannose [endoplasmic reticulum] + YGR199W_misfolding [cytoplasm]. YGR199W M9 ERAD sec Dsk2p Rad23p Png1p Uba1p complex, no gene assigned.
- YGR199W_M8_COP_coated [endoplasmic reticulum] -> YGR199W_M8_COP_coated [cytoplasm]. YGR199W_M8_COPII_common_ERGLA_Sec12p_Sar1p_Sec23p_Sec24p_Erv29p COPII formation, no gene assigned.
- H2O [cytoplasm] + GTP [cytoplasm] + YGR199W_M8_COP_coated [cytoplasm] -> H+ [cytoplasm] + phosphate [cytoplasm] + GDP [cytoplasm] + YGR199W_M8 [Golgi]. YGR199W_M8_COPII_common_ERGLA_Ypt1p_Uso1p_bug1p_Bet3p_Bet5p_Trs20p_Trs23p_Trs31p_Trs33p COPII fusion, no gene assigned.
- 2 H2O [cytoplasm] + 2 GTP [cytoplasm] + YGR199W_M8_GNG_G4_mature [Golgi] -> 2 H+ [cytoplasm] + 2 phosphate [cytoplasm] + 2 GDP [cytoplasm] + YGR199W_M8_GNG_G4_mature_COPI_G1 [cytoplasm]. YGR199W M8 GNG G4 mature GLER COPI formation Arf1p Gea1p Gea2p Rer1p Erd2p Cop1p Sec26p Sec27p Sec21p Ret2p Sec28p Ret3p, no gene assigned.
- YGR199W_M8_GNG_G4_mature_COPI_G1 [cytoplasm] -> YGR199W_mature [endoplasmic reticulum]. YGR199W M8 GNG G4 mature GLER COPI uncoating and fission Rer1p Ret2p Cop1p Sec27p Sec21p Bet1p, no gene assigned.
- YGR199W_mature [endoplasmic reticulum] -> YGR199W_folding [endoplasmic reticulum membrane]. YGR199W_M8_GNG_G4_mature_GLER3_final demand, no gene assigned.
- 8 H2O [cytoplasm] + 8 ATP [cytoplasm] + YGR284C_translocate_3 [cytoplasm] -> 8 H+ [cytoplasm] + 8 phosphate [cytoplasm] + 8 ADP [cytoplasm] + YGR284C [endoplasmic reticulum]. YGR284C_Post_translation_PSTA_sec_BIP_NEFS_complex, no gene assigned.
- 8 Ubiquitin_for_Transfer [cytoplasm] + YGR284C_misf_G5 [endoplasmic reticulum] -> 8 Ubiquitin [cytoplasm] + YGR284C_misf_G6 [cytoplasm]. YGR284C_ERADM_sec_Sbh1p_Sss1p_Ssh1p_Cdc48p_Ubx2p_Ufd1p_Npl4p_complex, no gene assigned.
- YGR284C_COP_coated [endoplasmic reticulum] -> YGR284C_COP_coated [cytoplasm]. YGR284C_COPII_common_ERGLA_Sec12p_Sar1p_Sec23p_Sec24p_Erv29p COPII formation, no gene assigned.
- H2O [cytoplasm] + GTP [cytoplasm] + YGR284C_COP_coated [cytoplasm] -> H+ [cytoplasm] + phosphate [cytoplasm] + GDP [cytoplasm] + YGR284C [Golgi]. YGR284C_COPII_common_ERGLA_Ypt1p_Uso1p_bug1p_Bet3p_Bet5p_Trs20p_Trs23p_Trs31p_Trs33p COPII fusion, no gene assigned.
- 2 H2O [cytoplasm] + 2 GTP [cytoplasm] + YGR284C_mature [Golgi] -> 2 H+ [cytoplasm] + 2 phosphate [cytoplasm] + 2 GDP [cytoplasm] + YGR284C_mature_COPI_G1 [cytoplasm]. YGR284C mature GLER COPI formation Arf1p Gea1p Gea2p Rer1p Erd2p Cop1p Sec26p Sec27p Sec21p Ret2p Sec28p Ret3p, no gene assigned.
- YGR284C_mature_COPI_G1 [cytoplasm] -> YGR284C_mature [endoplasmic reticulum]. YGR284C mature GLER COPI uncoating and fission Rer1p Ret2p Cop1p Sec27p Sec21p Bet1p, no gene assigned.
- YGR284C_mature [endoplasmic reticulum] -> YGR284C_folding [endoplasmic reticulum membrane]. YGR284C_mature_GLER3_final demand, no gene assigned.
- YNR026C_folding [endoplasmic reticulum membrane] + 3 YPL218W_folding [endoplasmic reticulum membrane] + 3 YPR181C_folding [cytoplasm] + 3 YIL109C_folding [cytoplasm] + YIL004C_folding [endoplasmic reticulum membrane] + YLR078C_folding [endoplasmic reticulum membrane] + YGR284C_folding [endoplasmic reticulum membrane] -> sec_Sec12p_Sar1p_Sec23p_Sec24p_Erv29p_Bet1p_Bos1p_complex [endoplasmic reticulum membrane]. sec_Sec12p_Sar1p_Sec23p_Sec24p_Erv29p_Bet1p_Bos1p_complex_formation, no gene assigned.
- 15 H2O [cytoplasm] + 15 ATP [cytoplasm] + YHR108W_translocate_3 [cytoplasm] -> 15 H+ [cytoplasm] + 15 phosphate [cytoplasm] + 15 ADP [cytoplasm] + YHR108W [endoplasmic reticulum]. YHR108W_Post_translation_PSTA_sec_BIP_NEFS_complex, no gene assigned.
- 8 Ubiquitin_for_Transfer [cytoplasm] + YHR108W_misf_G5 [endoplasmic reticulum] -> 8 Ubiquitin [cytoplasm] + YHR108W_misf_G6 [cytoplasm]. YHR108W_Survaliancecplx formation of misfoled protein_Yos9p_Hrd1p_Hrd3p, no gene assigned.
- YHR108W_COP_coated [endoplasmic reticulum] -> YHR108W_COP_coated [cytoplasm]. YHR108W_COPII_common_ERGLA_Sec12p_Sar1p_Sec23p_Sec24p_Erv29p COPII formation, no gene assigned.
- H2O [cytoplasm] + GTP [cytoplasm] + YHR108W_COP_coated [cytoplasm] -> H+ [cytoplasm] + phosphate [cytoplasm] + GDP [cytoplasm] + YHR108W [Golgi]. YHR108W_COPII_common_ERGLA_Ypt1p_Uso1p_bug1p_Bet3p_Bet5p_Trs20p_Trs23p_Trs31p_Trs33p COPII fusion, no gene assigned.
- H2O [cytoplasm] + YHR188C_translocate_3 [cytoplasm] -> YHR188C [endoplasmic reticulum] + YHR188C_sp [endoplasmic reticulum]. YHR188C Signal peptidase, no gene assigned.
- YHR188C_sp [endoplasmic reticulum] -> YHR188C_sp [cytoplasm]. YHR188C_export sp to cytosol, no gene assigned.
- YHR188C_DSB_GPI_G1 [endoplasmic reticulum] -> palmitate [endoplasmic reticulum membrane] + YHR188C_DSB_GPI_G2 [endoplasmic reticulum]. YHR188C_DSB_GPI_removes the acyl chain from the inositol_Bst1p, no gene assigned.